# Oxidative phosphorylation - Zymomonas mobilis subsp. mobilis NCIMB 11163
KEGG pathway zmn00190
Organism: Zymomonas mobilis subsp. mobilis NCIMB 11163 (Prokaryotes > Bacteria > Alphaproteobacteria > Zymomonas)
The steps and any description are KEGG's general ones. This genome's genes are matched to them by orthology.
Class: Metabolism > Energy metabolism

Genes:
* Za10_0345: ubiquinol-cytochrome c reductase, iron-sulfur subunit [K00411; EC 7.1.1.8]
* Za10_0344: ubiquinol-cytochrome c reductase cytochrome b subunit [K00412]
* Za10_0343: ubiquinol-cytochrome c reductase cytochrome c1 subunit [K00413]
* Za10_1638: cytochrome bd ubiquinol oxidase subunit I [K00425; EC 7.1.1.7]
* Za10_1637: cytochrome d ubiquinol oxidase, subunit II [K00426; EC 7.1.1.7]
* Za10_0560: Polyphosphate kinase [K00937; EC 2.7.4.1]
* Za10_1695: Inorganic diphosphatase [K01507; EC 3.6.1.1]
* Za10_0598: F-type H+-transporting ATPase subunit a [K02108]
* Za10_0597: F-type H+-transporting ATPase subunit c [K02110]
* Za10_0977: ATP synthase F1, alpha subunit [K02111; EC 7.1.2.2, 7.2.2.1]
* Za10_0975: ATP synthase F1, beta subunit [K02112; EC 7.1.2.2, 7.2.2.1]
* Za10_0978: F-type H+-transporting ATPase subunit delta [K02113]
* Za10_0974: F-type H+-transporting ATPase subunit epsilon [K02114]
* Za10_0976: F-type H+-transporting ATPase subunit gamma [K02115]
* Za10_0210: FAD-dependent pyridine nucleotide-disulphide oxidoreductase [K03885; EC 1.6.5.9]

Modules complete in this genome:
* Cytochrome bc1 complex respiratory unit (M00151)
* F-type ATPase, prokaryotes and chloroplasts (M00157)
